model (chan-csu/OptForce_Bdoh): superpathway of histidine, purine, and pyrimidine biosynthesis
Organism: an organism or community that the file does not name
8 reactions and 8 genes.
The model file names no subsystems; reactions are grouped by the subsystem or pathway that their identifiers have in BiGG, VMH, KEGG or MetaCyc, so a group may be only a fragment of its pathway.

- L-Aspartate + Carbamoylphosphate <=> H+ + Phosphate + N-Carbamoyl-L-aspartate. Carbamoyl-phosphate:L-aspartate carbamoyltransferase, encoded by (CLAU_1440 and CLAU_1441) or CLAU_3541.
- H+ + N-Carbamoyl-L-aspartate => H2O + S-Dihydroorotate. (S)-Dihydroorotate amidohydrolase, encoded by CLAU_1544.
- ATP + UDP <=> ADP + UTP. ATP:nucleoside-diphosphate phosphatransferase, no gene assigned.
- H2O + ATP + L-Glutamine + UTP => 2 H+ + Phosphate + ADP + L-Glutamate + CTP. UTP:ammonia ligase(ADP-forming), encoded by CLAU_2267.
- ATP + ribose-5-phosphate <=> H+ + AMP + PRPP. ATP:D-ribose-5-phosphate pyrophosphotransferase, encoded by CLAU_1958.
- PRPP + Orotate => PPi + Orotidylic acid. Orotidine-5'-phosphate:pyrophosphate phosphoribosyltransferase, encoded by CLAU_1436.
- H+ + Orotidylic acid <=> CO2 + UMP. Orotidine-5'-phosphate carboxy-lyase, encoded by CLAU_1439.
- ATP + UMP <=> ADP + UDP. ATP:nucleoside-phosphate phosphotransferase, no gene assigned.